One subsystem of S1SBMLmodel (csiharath/Mitocore_Calpainopathy), a genome-scale metabolic model of Homo sapiens: 6 reactions and 10 genes.

- 2-Oxoglutarate + L-Valine <-> L-Glutamate + 3-Methyl-2-oxobutanoic acid in the mitochondrion. VALTAm L-Valine + 2-Oxoglutarate --> 3-Methyl-2-oxobutanoicacid + L-Glutamate (EC 2.6.1.42), encoded by BCAT2.
- NAD + CoA + 3-Methyl-2-oxobutanoic acid -> NADH + CO2 + 2-Methylpropanoyl-CoA in the mitochondrion. OIVD2m NAD+ + CoA + 3-Methyl-2-oxobutanoicacid -> NADH + CO2 + 2-Methylpropanoyl-CoA (EC 1.2.4.4, 2.3.1.168, 1.8.1.4), encoded by BCKDHA and BCKDHB and DBT and DLD.
- 2-Methylpropanoyl-CoA + Ubiquinone -> 2-Methylprop-2-enoyl-CoA + Ubiquinol in the mitochondrion. r0560 2-Methylpropanoyl-CoA + Q --> 2-Methylprop-2-enoyl-CoA + QH2 (EC 1.3.8.1), encoded by ACADS.
- H2O + 2-Methylprop-2-enoyl-CoA <-> (S)-3-Hydroxyisobutyryl-CoA in the mitochondrion. ECOAH12m 2-Methylprop-2-enoyl-CoA + H2O --> (S)-3-Hydroxyisobutyryl-CoA (EC 4.2.1.17), encoded by ECHS1.
- H2O + (S)-3-Hydroxyisobutyryl-CoA <-> H + CoA + 3-Hydroxy-2-methylpropanoate in the mitochondrion. 3HBCOAHLm (S)-3-Hydroxyisobutyryl-CoA + H2O --> CoA + (S)-3-Hydroxyisobutyrate (EC 3.2.1.4), encoded by HIBCH.
- NAD + 3-Hydroxy-2-methylpropanoate <-> H + NADH + 2-Methyl-3-oxopropanoate in the mitochondrion. HIBDm (S)-3-Hydroxyisobutyrate + NAD+ --> (S)-Methylmalonatesemialdehyde + NADH + H+ (EC 1.1.1.31, 1.1.1.35), encoded by HIBADH or HADH.

Genes: BCAT2, BCKDHA, BCKDHB, DBT, DLD, ACADS, ECHS1, HIBCH, HIBADH, HADH

Subsystem: Valine degradation